2378.0 (lanl/friendlyNets): Pyrimidine metabolism
Organism: Sporomusa ovata
53 reactions and 36 genes.
The model file names no subsystems; reactions are grouped by the subsystem or pathway that their identifiers have in BiGG, VMH, KEGG or MetaCyc, so a group may be only a fragment of its pathway.

- ATP + CMP + H+ ⇌ ADP + CDP in the cytosol. ATP:CMP phosphotransferase (EC 2.7.4.14, 2.7.4.25), encoded by WP_021170337.1.
- ATP + CDP ⇌ ADP + CTP in the cytosol. ATP:CDP phosphotransferase (EC 2.7.4.6), encoded by WP_021170597.1.
- trdrd + CTP → trdox + H2O + dCTP in the cytosol. 2'-Deoxyuridine 5'-triphosphate:oxydized-thioredoxin 2'-oxidoreductase (EC 1.17.4.2), encoded by WP_021168165.1 or WP_021167439.1.
- dCDP + ATP ⇌ dCTP + ADP in the cytosol. ATP:dCDP phosphotransferase (EC 2.7.4.6), encoded by WP_021170597.1.
- Cytidine + dCTP ⇌ CMP + H+ + dCDP in the cytosol. dCTP:cytidine 5'-phosphotransferase (EC 2.7.1.48), encoded by WP_021170203.1.
- dCMP + ATP + H+ ⇌ ADP + dCDP in the cytosol. ATP:dCMP phosphotransferase (EC 2.7.4.14, 2.7.4.25), encoded by WP_021170337.1.
- Uridine + dCTP ⇌ H+ + UMP + dCDP in the cytosol. dCTP:uridine 5'-phosphotransferase (EC 2.7.1.48), encoded by WP_021170203.1.
- dATP + Uridine ⇌ dADP + H+ + UMP in the cytosol. dATP:uridine 5'-phosphotransferase (EC 2.7.1.48), encoded by WP_021170203.1.
- H2O + UMP → Phosphate + Uridine in the cytosol. Uridine 5'-monophosphate phosphohydrolase (EC 3.1.3.5), encoded by WP_021167299.1 or WP_028971633.1 or WP_021167977.1 or WP_021167976.1.
- Uridine + TTP → H+ + UMP + dTDP in the cytosol. dTTP:uridine 5'-phosphotransferase (EC 2.7.1.48), encoded by WP_021170203.1.
- dGTP + Uridine ⇌ H+ + UMP + dGDP in the cytosol. dGTP:uridine 5'-phosphotransferase (EC 2.7.1.48), encoded by WP_021170203.1.
- ATP + H+ + UMP ⇌ ADP + UDP in the cytosol. ATP:UMP phosphotransferase (EC 2.7.4.14, 2.7.4.22, 2.7.4.4), encoded by WP_021167613.1.
- Uridine + dUTP ⇌ H+ + UMP + dUDP in the cytosol. dUTP:uridine 5'-phosphotransferase (EC 2.7.1.48), encoded by WP_021170203.1.
- dUTP + Cytidine ⇌ dUDP + CMP + H+ in the cytosol. dUTP:cytidine 5'-phosphotransferase (EC 2.7.1.48), encoded by WP_021170203.1.
- ATP + dUDP ⇌ ADP + dUTP in the cytosol. ATP:dUDP phosphotransferase (EC 2.7.4.6), encoded by WP_021170597.1.
- H2O + dUTP → PPi + 2 H+ + dUMP in the cytosol. dUTP nucleotidohydrolase (EC 3.6.1.19, 3.6.1.23), encoded by WP_021167640.1.
- ATP + H+ + dUMP ⇌ ADP + dUDP in the cytosol. ATP:dUMP phosphotransferase (EC 2.7.4.4, 2.7.4.9), encoded by WP_021168493.1.
- H2O + dUMP → Phosphate + Deoxyuridine in the cytosol. 2'-Deoxyuridine 5'-monophosphate phosphohydrolase (EC 3.1.3.5), encoded by WP_021167299.1 or WP_028971633.1 or WP_021167977.1 or WP_021167976.1 or WP_028971633.1.
- Phosphate + Deoxyuridine ⇌ Uracil + deoxyribose-1-phosphate in the cytosol. deoxyuridine:orthophosphate 2-deoxy-D-ribosyltransferase (EC 2.4.2.1, 2.4.2.23, 2.4.2.3), encoded by WP_021170084.1.
- Uracil + PRPP → PPi + H+ + UMP in the cytosol. UMP:diphosphate phospho-alpha-D-ribosyltransferase (EC 2.4.2.9), encoded by WP_156023719.1 and WP_021169361.1.
- Phosphate + Uridine ⇌ Ribose 1-phosphate + Uracil in the cytosol. Uridine:phosphate alpha-D-ribosyltransferase (EC 2.4.2.2, 2.4.2.3), encoded by WP_021170084.1.
- Phosphate + Cytidine ⇌ Cytosine + Ribose 1-phosphate in the cytosol. Cytidine:orthophosphate alpha-D-ribosyltransferase (EC 2.4.2.2), encoded by WP_021170084.1.
- Cytosine + H2O + H+ → Uracil + NH3 in the cytosol. Cytosine aminohydrolase (EC 3.5.4.1), encoded by WP_021166946.1 or WP_028971646.1.
- Thymidine + Phosphate ⇌ Thymine + deoxyribose-1-phosphate in the cytosol. thymidine:phosphate deoxy-alpha-D-ribosyltransferase (EC 2.4.2.2, 2.4.2.4), encoded by WP_021170084.1.
- 5-10-Methylenetetrahydrofolate + dUMP → dTMP + Dihydrofolate in the cytosol. 5,10-Methylenetetrahydrofolate:dUMP C-methyltransferase (EC 2.1.1.45), no gene assigned.
- dTMP + H2O → Phosphate + Thymidine in the cytosol. Thymidylate 5'-phosphohydrolase (EC 3.1.3.35, 3.1.3.5), encoded by WP_021167299.1 or WP_028971633.1 or WP_021167977.1 or WP_021167976.1.
- ATP + H+ + dTMP ⇌ ADP + dTDP in the cytosol. ATP:dTMP phosphotransferase (EC 2.7.4.12, 2.7.4.13, 2.7.4.9), encoded by WP_021168493.1.
- ATP + dTDP ⇌ ADP + TTP in the cytosol. ATP:dTDP phosphotransferase (EC 2.7.4.6), encoded by WP_021170597.1.
- TTP + Cytidine → CMP + H+ + dTDP in the cytosol. dTTP:cytidine 5'-phosphotransferase (EC 2.7.1.48), encoded by WP_021170203.1.
- dGTP + Cytidine ⇌ CMP + H+ + dGDP in the cytosol. dGTP:cytidine 5'-phosphotransferase (EC 2.7.1.48), encoded by WP_021170203.1.
- UTP + Uridine → UDP + H+ + UMP in the cytosol. UTP:uridine 5'-phosphotransferase (EC 2.7.1.48), encoded by WP_021170203.1.
- dATP + Cytidine ⇌ CMP + H+ + dADP in the cytosol. dATP:cytidine 5'-phosphotransferase (EC 2.7.1.48), encoded by WP_021170203.1.
- NADPH + H+ + trdox ⇌ NADP + trdrd in the cytosol. NADPH:oxidized-thioredoxin oxidoreductase (EC 1.6.4.5, 1.8.1.9), encoded by WP_028972413.1 or WP_021169861.1 or WP_157059583.1 or WP_021167852.1.
- UTP + trdrd → H2O + dUTP + trdox in the cytosol. 2'-Deoxyuridine 5'-triphosphate:oxydized-thioredoxin 2'-oxidoreductase (EC 1.17.4.2), encoded by WP_021168165.1 or WP_021167439.1.
- H2O + CTP → PPi + CMP + 2 H+ in the cytosol. CTP diphosphohydrolase (diphosphate-forming) (EC 3.6.1.-, 3.6.1.65, 3.6.1.8), encoded by WP_021168601.1.
- 2'-Deoxy-5-hydroxymethylcytidine-5'-diphosphate + ATP → 2'-Deoxy-5-hydroxymethylcytidine-5'-triphosphate + ADP in the cytosol. ATP:2'-deoxy-5-hydroxymethylcytidine-5'-diphosphate phosphotransferase (EC 2.7.4.6), encoded by WP_021170597.1.
- H2O + dCMP → Deoxycytidine + Phosphate in the cytosol. 2'-Deoxycytidine 5'-monophosphate phosphohydrolase (EC 3.1.3.-, 3.1.3.5), encoded by WP_021167299.1 or WP_021167977.1 or WP_021167976.1 or WP_028971633.1.
- H2O + H+ + Deoxycytidine → Deoxyuridine + NH3 in the cytosol. Deoxycytidine aminohydrolase (EC 3.5.4.14, 3.5.4.5), encoded by WP_021169928.1.
- H2O + H+ + dCMP → dUMP + NH3 in the cytosol. dCMP aminohydrolase (EC 3.5.4.12), encoded by WP_021169360.1.
- S-Dihydroorotate + H2O ⇌ N-Carbamoyl-L-aspartate + H+ in the cytosol. (S)-Dihydroorotate amidohydrolase (EC 3.5.2.3), encoded by WP_021171475.1 or WP_021170363.1.
- H2O + CMP → Phosphate + Cytidine in the cytosol. Cytidine-5'-monophosphate phosphohydrolase (EC 3.1.3.5, 3.1.3.91), encoded by WP_021167299.1 or WP_028971633.1 or WP_021167977.1 or WP_021167976.1.
- H2O + H+ + Cytidine → NH3 + Uridine in the cytosol. Cytidine aminohydrolase (EC 3.5.4.5), encoded by WP_021169928.1.
- 5-Methylcytosine + H2O + H+ → NH3 + Thymine in the cytosol. 5-Methylcytosine aminohydrolase (EC 3.5.4.1), encoded by WP_021166946.1 or WP_028971646.1.
- UppppU + H2O → UTP + H+ + UMP in the cytosol. P1,P4-bis(5'-uridyl)-tetraphosphate uridylohydrolase (EC 3.6.1.17), encoded by WP_021167730.1.
- H2O + UTP → PPi + 2 H+ + UMP in the cytosol. Uridine triphosphate pyrophosphohydrolase (EC 3.6.1.19, 3.6.1.8), encoded by WP_021168601.1.
- H2O + ATP + L-Glutamine + UTP → ADP + Phosphate + L-Glutamate + CTP + 2 H+ in the cytosol. UTP:L-glutamine amido-ligase (ADP-forming) (EC 6.3.4.2), encoded by WP_021168586.1.
- ATP + NH3 + UTP → ADP + Phosphate + CTP + 2 H+ in the cytosol. UTP:ammonia ligase(ADP-forming) (EC 6.3.4.2), encoded by WP_021168586.1.
- ATP + UDP ⇌ ADP + UTP in the cytosol. ATP:UDP phosphotransferase (EC 2.7.4.6), encoded by WP_021170597.1.
- H2O + 2 ATP + L-Glutamine + H2CO3 → 2 ADP + Phosphate + L-Glutamate + 2 H+ + Carbamoylphosphate in the cytosol. hydrogen-carbonate:L-glutamine amido-ligase (ADP-forming, carbamate-phosphorylating) (EC 6.3.5.5), encoded by WP_021171473.1 and WP_021171474.1.
- L-Aspartate + Carbamoylphosphate → Phosphate + H+ + N-Carbamoyl-L-aspartate in the cytosol. Carbamoyl-phosphate:L-aspartate carbamoyltransferase (EC 2.1.3.2), encoded by WP_021171476.1.
- NAD + S-Dihydroorotate ⇌ NADH + H+ + Orotate in the cytosol. (S)-dihydroorotate:NAD+ oxidoreductase (EC 1.3.1.14, 1.3.3.2), encoded by WP_021171472.1 or WP_021171471.1.
- Orotate + PRPP → PPi + H+ + Orotidylic acid in the cytosol. Orotidine-5'-phosphate:diphosphate phospho-alpha-D-ribosyl-transferase (EC 2.4.2.10), encoded by WP_021171469.1.
- Orotidylic acid + H+ → UMP + CO2 in the cytosol. orotidine-5'-phosphate carboxy-lyase (UMP-forming) (EC 4.1.1.23), encoded by WP_021171470.1 or WP_021170362.1.

Genes: WP_021170337.1, WP_021170597.1, WP_021170203.1, WP_021167299.1, WP_021167977.1, WP_021167976.1, WP_028971633.1, WP_021168165.1, WP_021167439.1, WP_021171470.1, WP_021170362.1, WP_021166946.1, WP_028971646.1, WP_021169360.1, WP_021171469.1, WP_021171475.1, WP_021170363.1, WP_021168601.1, WP_021170084.1, WP_156023719.1, WP_021169361.1, WP_021168586.1, WP_021171476.1, WP_021167730.1, WP_021171473.1, WP_021171474.1, WP_021171472.1, WP_021171471.1, WP_021168493.1, WP_021169928.1, WP_021167613.1, WP_021167640.1, WP_028972413.1, WP_021169861.1, WP_157059583.1, WP_021167852.1